Glycolysis / Gluconeogenesis in an organism or community that the file does not name
Subsystem of model (lasillje/MSC-Thermo), a genome-scale metabolic model of an organism or community that the file does not name. It holds 18 reactions.
The model file names no subsystems; reactions are grouped by the subsystem or pathway that their identifiers have in BiGG, VMH, KEGG or MetaCyc, so a group may be only a fragment of its pathway.

1. Enolase (ENO), EC 4.2.1.11
   D-Glycerate 2-phosphate <=> H2O + Phosphoenolpyruvate  (cytosol)

2. Phosphoenolpyruvate synthase (PPS), EC 2.7.9.2
   ATP C10H12N5O13P3 + H2O + Pyruvate <=> AMP C10H12N5O7P + Phosphoenolpyruvate + Phosphate + 2 H+  (cytosol)

3. Pyruvate kinase (PYK), EC 2.7.1.40
   ADP C10H12N5O10P2 + Phosphoenolpyruvate + H+ => ATP C10H12N5O13P3 + Pyruvate  (cytosol)

4. Pyruvate dehydrogenase (PDH), EC 1.2.1, 1.2.1.51, 1.2.4.1
   CoA + NAD+ + Pyruvate + H2O <=> Acetyl-CoA + co2tot + NADH + H+  (cytosol)

5. Phosphoglycerate mutase (PGM), EC 5.4.2.1, 5.4.2.11, 5.4.2.12
   D-Glycerate 2-phosphate <=> 3-Phospho-D-glycerate  (cytosol)

6. Phosphoglycerate kinase (PGK), EC 2.7.2.3
   3-Phospho-D-glycerate + ATP C10H12N5O13P3 <=> 3-Phospho-D-glyceroyl phosphate + ADP C10H12N5O10P2  (cytosol)

7. Glyceraldehyde-3-phosphate dehydrogenase (GAPD), EC 1.2.1.12, 1.2.1.59
   Glyceraldehyde 3-phosphate + NAD+ + Phosphate <=> 3-Phospho-D-glyceroyl phosphate + NADH + H+  (cytosol)

8. Fructose 6-phosphate aldolase (F6PA), EC 4.1.2
   D-Fructose 6-phosphate <=> Dihydroxyacetone + Glyceraldehyde 3-phosphate  (cytosol)

9. Fructose-bisphosphate aldolase (FBA), EC 4.1.2.13
   D-Fructose 1,6-bisphosphate + 0.125657 H+ <=> Dihydroxyacetone phosphate + Glyceraldehyde 3-phosphate  (cytosol)

10. Triose-phosphate isomerase (TPI), EC 5.3.1.1
   Dihydroxyacetone phosphate <=> Glyceraldehyde 3-phosphate  (cytosol)

11. Fructose-bisphosphatase (FBP), EC 3.1.3.11
   D-Fructose 1,6-bisphosphate + H2O + 0.125657 H+ => D-Fructose 6-phosphate + Phosphate  (cytosol)

12. Phosphofructokinase (PFK), EC 2.7.1.11
   ATP C10H12N5O13P3 + D-Fructose 6-phosphate <=> ADP C10H12N5O10P2 + D-Fructose 1,6-bisphosphate + 1.12566 H+  (cytosol)

13. Glucose-6-phosphate isomerase (PGI), EC 5.3.1.9
   D-Glucose 6-phosphate <=> D-Fructose 6-phosphate  (cytosol)

14. Glucose-1-phosphatase (G1PP), EC 3.1.3.10
   D-Glucose 1-phosphate + H2O <=> glc-D + Phosphate  (cytosol)

15. Hexokinase (D-glucose:ATP) (HEX1), EC 2.7.1.1, 2.7.1.2
   ATP C10H12N5O13P3 + glc-D <=> ADP C10H12N5O10P2 + D-Glucose 6-phosphate + H+  (cytosol)

16. Glycogen phosphorylase (GLCP)
   Glycogen C6H10O5 + 4 Phosphate <=> 4 D-Glucose 1-phosphate + H2O  (cytosol)

17. Glucose-1-phosphate adenylyltransferase (GLGC), EC 2.7.7.27
   ATP C10H12N5O13P3 + D-Glucose 1-phosphate + 0.11054 H+ => ADPglucose C16H23N5O15P2 + Diphosphate  (cytosol)

18. Glycogen synthase (ADPGlc) (GLCS1), EC 2.4.1.21
   4 ADPglucose C16H23N5O15P2 + H2O <=> 4 ADP C10H12N5O10P2 + Glycogen C6H10O5 + 4 H+  (cytosol)